# beta-Alanine metabolism - Prochlorococcus marinus NATL2A
KEGG pathway pmn00410
Organism: Prochlorococcus marinus NATL2A (Prokaryotes > Bacteria > Cyanobacteriota > Prochlorococcus)
Projected from a reference pathway through KEGG orthologs, so not all of it need apply to this organism.
Class: Metabolism > Metabolism of other amino acids

[Reactions]
* beta-Alanine => Pantothenate. ATP + (R)-Pantoate + beta-Alanine <=> AMP + Diphosphate + Pantothenate (R02473, EC 6.3.2.1). Catalysed by pantoate ligase / CMP/dCMP kinase: PMN2A_1165.
* 3-Aminopropanal => beta-Alanine. 3-Aminopropanal + NAD+ + H2O <=> beta-Alanine + NADH + H+ (R00904, EC 1.2.1.3). Catalysed by aldehyde dehydrogenase (NAD+): PMN2A_1709.
* 4-Aminobutyraldehyde => 4-Aminobutanoate. 4-Aminobutyraldehyde + NAD+ + H2O <=> 4-Aminobutanoate + NADH + H+ (R02549, EC 1.2.1.3). Catalysed by aldehyde dehydrogenase (NAD+): PMN2A_1709.
